Pentose phosphate pathway in Roseburia intestinalis
Subsystem of . (ModelSEED/MicrobiomeNotebooks), a genome-scale metabolic model of Roseburia intestinalis. It holds 14 reactions and 16 genes.
The model file names no subsystems; reactions are grouped by the subsystem or pathway that their identifiers have in BiGG, VMH, KEGG or MetaCyc, so a group may be only a fragment of its pathway.

- ATP + 2-keto-3-deoxygluconate → ADP + H+ + 2-Keto-3-deoxy-6-phosphogluconate in the cytosol. ATP:2-dehydro-3-deoxy-D-gluconate 6-phosphotransferase (EC 2.7.1.178, 2.7.1.45), encoded by GGDGDE_15870 or GGDGDE_15875.
- 2-Keto-3-deoxy-6-phosphogluconate → Pyruvate + Glyceraldehyde3-phosphate in the cytosol. 2-dehydro-3-deoxy-D-gluconate-6-phosphate D-glyceraldehyde-3-phosphate-lyase (EC 4.1.2.-, 4.1.2.14), encoded by GGDGDE_04790.
- 2-keto-3-deoxygluconate ⇌ Pyruvate + D-Glyceraldehyde in the cytosol. 2-dehydro-3-deoxy-D-gluconate D-glyceraldehyde-lyase (pyruvate-forming) (EC 4.1.2.-, 4.1.2.51), encoded by GGDGDE_04790.
- Glyceraldehyde3-phosphate + Sedoheptulose7-phosphate ⇌ D-fructose-6-phosphate + D-Erythrose4-phosphate in the cytosol. sedoheptulose-7-phosphate:D-glyceraldehyde-3-phosphate glyceronetransferase (EC 2.2.1.2), encoded by GGDGDE_06485.
- Glyceraldehyde3-phosphate + Sedoheptulose7-phosphate ⇌ ribose-5-phosphate + D-Xylulose5-phosphate in the cytosol. Sedoheptulose-7-phosphate:D-glyceraldehyde-3-phosphate glycolaldehyde transferase (EC 2.2.1.1), encoded by GGDGDE_00940 or GGDGDE_00945 or GGDGDE_06490 or GGDGDE_00945 or GGDGDE_06495 or GGDGDE_00940 or GGDGDE_06490.
- ribose-5-phosphate ⇌ D-Ribulose5-phosphate in the cytosol. D-ribose-5-phosphate aldose-ketose-isomerase (EC 5.3.1.6), encoded by GGDGDE_07305.
- D-Ribulose5-phosphate ⇌ D-Xylulose5-phosphate in the cytosol. D-Ribulose-5-phosphate 3-epimerase (EC 5.1.3.1), encoded by GGDGDE_07085.
- Phosphate + D-Xylulose5-phosphate → H2O + Glyceraldehyde3-phosphate + Acetylphosphate in the cytosol. D-Xylulose 5-phosphate D-glyceraldehyde-3-phosphate-lyase (adding phosphate; acetyl-phosphate-forming) (EC 4.1.2.22, 4.1.2.9), encoded by GGDGDE_16975.
- ATP + ribose-5-phosphate ⇌ AMP + H+ + PRPP in the cytosol. ATP:D-ribose-5-phosphate diphosphotransferase (EC 2.7.6.1), encoded by GGDGDE_17405.
- Ribose 1-phosphate ⇌ ribose-5-phosphate in the cytosol. D-Ribose 1,5-phosphomutase (EC 5.4.2.2, 5.4.2.7), encoded by GGDGDE_08515.
- ATP + Glycerate → ADP + H+ + 2-Phospho-D-glycerate in the cytosol. ATP:(R)-glycerate 2-phosphotransferase (EC 2.7.1.-, 2.7.1.165, 2.7.1.31), encoded by GGDGDE_14295.
- H2O + 6-phospho-D-glucono-1-5-lactone → H+ + 6-Phospho-D-gluconate in the cytosol. 6-Phospho-D-glucono-1,5-lactone lactonohydrolase (EC 3.1.1.31), encoded by GGDGDE_15180.
- deoxyribose-1-phosphate ⇌ deoxyribose-5-phosphate in the cytosol. 2-Deoxy-D-ribose 1-phosphate 1,5-phosphomutase (EC 5.4.2.7), encoded by GGDGDE_08515.
- H2O + Gluconolactone → H+ + GLCN in the cytosol. D-Glucono-1,5-lactone lactonohydrolase (EC 3.1.1.17), encoded by GGDGDE_07370.